93061.132 (emmamglass/PATHGENN): Thiamine metabolism
Organism: Staphylococcus aureus subsp. aureus NCTC 8325
9 reactions and 12 genes.
The model file names no subsystems; reactions are grouped by the subsystem or pathway that their identifiers have in BiGG, VMH, KEGG or MetaCyc, so a group may be only a fragment of its pathway.
Gene identifiers with a prefix, such as sac:SACOL2084, appear to be sequence matches in KEGG and can belong to other species.

- 4-Methyl-5--2-hydroxyethyl-thiazole + ATP ⇌ 4-Methyl-5--2-phosphoethyl-thiazole + ADP + H+ in the cytosol. Hydroxyethylthiazole Kinase (EC 2.7.1.50), encoded by sac:SACOL2084.
- 4-Amino-2-methyl-5-diphosphomethylpyrimidine + H+ + 4-Methyl-5--2-phosphoethyl-thiazole ⇌ PPi + Thiamine phosphate in the cytosol. Tmp-Ppase (EC 2.5.1.3), encoded by sau:SA1894.
- Thiamine phosphate + H2O → Thiamin + Phosphate + H+ in the cytosol. Rxnqt-4191.D (EC 3.1.3.-, 3.1.3.100, 3.1.3.2), encoded by mle:ML0791 or psuu:Psuf_007680 or sac:SACOL2648 or llm:llmg_1854 or sac:SACOL1234.
- ATP + Thiamin ⇌ AMP + TPP + H+ in the cytosol. Thiamine Pyrophosphokinase (EC 2.7.6.2), encoded by sam:MW1106.
- H2O + TPP ⇌ Phosphate + H+ + Thiamine phosphate in the cytosol. Thiamin Diphosphate Phosphohydrolase (EC 3.6.1.15), encoded by mle:ML0791 or psuu:Psuf_007680 or sac:SACOL1234.
- ADP + Thiamine phosphate → ATP + Thiamin in the cytosol. ATP:thiamine phosphotransferase (EC 2.7.1.89), encoded by ooi:A6A10_01560.
- Toxopyrimidine + ATP ⇌ ADP + H+ + 4-Amino-5-phosphomethyl-2-methylpyrimidine in the cytosol. Hydroxymethylpyrimidine Kinase (Phosphorylating) (EC 2.7.1.49), encoded by vhr:AL538_20305 or sac:SACOL2085.
- 4-Amino-5-phosphomethyl-2-methylpyrimidine + ATP ⇌ ADP + 4-Amino-2-methyl-5-diphosphomethylpyrimidine in the cytosol. Hydroxymethylpyrimidine Phosphokinase (EC 2.7.4.7), encoded by vhr:AL538_20305 or sac:SACOL2085.
- Toxopyrimidine + 4-Methyl-5--2-hydroxyethyl-thiazole → H2O + Thiamin in the cytosol. Thiamin Hydrolase (EC 3.5.99.2), encoded by sao:SAOUHSC_02331.

Genes: mle:ML0791, psuu:Psuf_007680, sac:SACOL2648, llm:llmg_1854, sac:SACOL1234, sac:SACOL2084, sau:SA1894, ooi:A6A10_01560, vhr:AL538_20305, sac:SACOL2085, sao:SAOUHSC_02331, sam:MW1106